Cardiolipin Biosynthesis CL(15:0/i-15:0/18:0/i-19:0) (SMP0222908)

Organism: Homo sapiens
Category: Metabolite Pathway / Metabolic

Reactions among these elements
1. Dihydroxyacetone phosphate + NADH => Glycerol 3-phosphate + NAD; catalysed by Glycerol-3-phosphate dehydrogenase [NAD(+)], cytoplasmic (GPD1)
2. CDP-DG(15:0/15:0) + Glycerol 3-phosphate => PGP(15:0/15:0) + Cytidine monophosphate; catalysed by CDP-diacylglycerol--glycerol-3-phosphate 3-phosphatidyltransferase, mitochondrial

Proteins
Glycerol-3-phosphate dehydrogenase [NAD(+)], cytoplasmic (GPD1, P21695); 1-Acyl-sn-glycerol-3-phosphate acyltransferase epsilon (AGPAT5, Q9NUQ2); Phosphatidate cytidylyltransferase 2 (CDS2, O95674); CDP-diacylglycerol--glycerol-3-phosphate 3-phosphatidyltransferase, mitochondrial (PGS1, Q32NB8); Phosphatidylglycerophosphatase and protein-tyrosine phosphatase 1 (PTPMT1, Q8WUK0); Cardiolipin synthase (CRLS1, Q9UJA2); Glycerol-3-phosphate acyltransferase

Genes in the diagram
GPAM

Metabolites
CDP-DG(15:0/15:0); Coenzyme A; Cytidine monophosphate; Cytidine triphosphate; Dihydroxyacetone phosphate; Glycerol 3-phosphate; Hydrogen Ion; LysoPA(15:0/0:0); NAD; NADH; Oleoyl-CoA; PA(15:0/15:0); PG(16:0/16:0); PGP(15:0/15:0); Phosphate; Pyrophosphate; Tetradecanoyl-CoA ; Water

Summary
Cardiolipin (CL) is an important component of the inner mitochondrial membrane where it constitutes about 20% of the total lipid composition. It is essential for the optimal function of numerous enzymes that are involved in mitochondrial energy metabolism (Wikipedia). Cardiolipin biosynthesis occurs mainly in the mitochondria, but there also exists an alternative synthesis route for CDP-diacylglycerol that takes place in the endoplasmic reticulum. This second route may supplement this pathway. All membrane-localized enzymes are coloured dark green in the image. First, dihydroxyacetone phosphate (or glycerone phosphate) from glycolysis is used by the cytosolic enzyme glycerol-3-phosphate dehydrogenase [NAD(+)] to synthesize sn-glycerol 3-phosphate. Second, the mitochondrial outer membrane enzyme glycerol-3-phosphate acyltransferase esterifies an acyl-group to the sn-1 position of sn-glycerol 3-phosphate to form 1-acyl-sn-glycerol 3-phosphate (lysophosphatidic acid or LPA). Third, the enzyme 1-acyl-sn-glycerol-3-phosphate acyltransferase converts LPA into phosphatidic acid (PA or 1,2-diacyl-sn-glycerol 3-phosphate) by esterifying an acyl-group to the sn-2 position of the glycerol backbone. PA is then transferred to the inner mitochondrial membrane to continue cardiolipin synthesis. Fourth, magnesium-dependent phosphatidate cytidylyltransferase catalyzes the conversion of PA into CDP-diacylglycerol. Fifth, CDP-diacylglycerol--glycerol-3-phosphate 3-phosphatidyltransferase synthesizes phosphatidylglycerophosphate (PGP). Sixth, phosphatidylglycerophosphatase and protein-tyrosine phosphatase dephosphorylates PGP to form phosphatidylglycerol (PG). Last, cardiolipin synthase catalyzes the synthesis of cardiolipin by transferring a phosphatidyl group from a second CDP-diacylglycerol to PG. It requires a divalent metal cation cofactor.

References
PMID 16678169, PMID 21173190, PMID 22409430, PMID 18238778, PMID 24549054, PMID 7772607, PMID 14702039, PMID 17974005